Organism: Saccharomyces cerevisiae S288C
Source: YMDB

Proteins:
Probable 1-acyl-sn-glycerol-3-phosphate acyltransferase (SLC1, YDL052C, P33333); Glycerol-3-phosphate O-acyltransferase 1 (GPT1, YBL011W, P32784); Glycerol-3-phosphate O-acyltransferase 2 (GPT2, YKR067W, P36148); Lysophospholipid acyltransferase (ALE1, YOR175C, Q08548); CDP-diacylglycerol--glycerol-3-phosphate 3-phosphatidyltransferase (PGS1, YCL004W, P25578); Phosphatidate cytidylyltransferase (CDS1, YBR029C, P38221); Cardiolipin synthase (CRD1, YDL142C, Q07560); Lipase 5 (TGL5, YOR081C, Q12043); Lipase 4 (TGL4, YKR089C, P36165); Phosphatidylglycerophosphatase GEP4, mitochondrial (GEP4, YHR100C, P38812); Taz1p (N1NWI7); Cld1p (N1P9W4); Mitochondrial distribution and morphology protein 35 (MDM35, YKL053C-A, O60200); Mitochondrial distribution and morphology protein 10 (MDM10, YAL010C, P18409); Maintenance of mitochondrial morphology protein 1 (MMM1, YLL006W, P41800); Mitochondrial distribution and morphology protein 34 (MDM34, YGL219C, P53083); Phosphatidate cytidylyltransferase, mitochondrial (TAM41, YGR046W, P53230); Protein UPS1, mitochondrial (UPS1, YLR193C, Q05776); Lysophosphatidic acid:oleoyl-CoA acyltransferase 1 (LOA1, YPR139C, Q06508); Mitochondrial distribution and morphology protein 12 (MDM12, YOL009C, Q92328)

Metabolites:
Coenzyme A; Glycerol 3-phosphate; Pyrophosphate; LPA(16:0/0:0); Cytidine triphosphate; Palmityl-CoA; Dihydroxyacetone phosphate; Cytidine monophosphate; NADPH; NADP; hexadec-2-enoyl-CoA; palmitoyl-CoA; hydron; water; phosphate; PA(16:0/16:1(9Z)); CL(10:0/16:1(9Z)/16:1(9Z)/28:0); 1-MLCL(0:0/10:0/16:1(9Z)/16:1(9Z)); 2-MLCL(10:0/16:1(9Z)/16:1(9Z)/0:0); CDP-DG(10:0/16:1(9Z)); CDP-DG(16:1(9Z)/28:0); PA(10:0/16:1(9Z)); PGP(16:0/16:0); PG(16:0/16:0); Glycerone phosphate

Reactions of these enzymes among the pathway's metabolites:
1. PA(10:0/16:1(9Z)) + Hydrogen Ion + Cytidine triphosphate => Pyrophosphate + CDP-DG(10:0/16:1(9Z)); enzyme: Phosphatidate cytidylyltransferase (CDS1), Phosphatidate cytidylyltransferase, mitochondrial (TAM41)
2. CDP-DG(10:0/16:1(9Z)) + Glycerol 3-phosphate => PGP(16:0/16:0) + Hydrogen Ion + Cytidine monophosphate; enzyme: CDP-diacylglycerol--glycerol-3-phosphate 3-phosphatidyltransferase (PGS1)
3. PGP(16:0/16:0) + water => phosphate + PG(16:0/16:0); enzyme: Phosphatidylglycerophosphatase GEP4, mitochondrial (GEP4)
4. PG(16:0/16:0) + CDP-DG(16:1(9Z)/28:0) => Cytidine monophosphate + Hydrogen Ion + CL(10:0/16:1(9Z)/16:1(9Z)/28:0); enzyme: Cardiolipin synthase (CRD1)
5. CL(10:0/16:1(9Z)/16:1(9Z)/28:0) => 1-MLCL(0:0/10:0/16:1(9Z)/16:1(9Z)); enzyme: Cld1p (N1P9W4)
6. 2-MLCL(10:0/16:1(9Z)/16:1(9Z)/0:0) => CL(10:0/16:1(9Z)/16:1(9Z)/28:0); enzyme: Taz1p (N1NWI7)

Pathway: Cardiolipin Biosynthesis CL(10:0/16:1(9Z)/16:1(9Z)/28:0) (PW005505)